29391.22 (emmamglass/Bacterial_Pathogens_GENRE_Database): Reactions with no subsystem
Organism: Gemella morbillorum
125 reactions and 101 genes.
Gene identifiers with a prefix, such as psf:PSE_3210, appear to be sequence matches in KEGG and can belong to other species.

- Base Q + tRNA guanine ⇌ tRNA queuine + Guanine in the cytosol. tRNA-guanine:queuine tRNA-ribosyltransferase (EC 2.4.2.29), encoded by psf:PSE_3210 or gmo:NCTC11323_00589.
- N-Acetylmuramoyl-Ala + H2O ⇌ N-Acetyl-D-muramoate + L-Alanine in the cytosol. N-Acetylmuramoyl-Ala amidohydrolase (EC 3.5.1.28), encoded by bmet:BMMGA3_02310 or ssa:SSA_0257 or sang:SAIN_1206 or gmo:NCTC11323_00680 or roc:HF520_02550 or scg:SCI_1345 or sip:N597_08645 or bcy:Bcer98_3449 or gmo:NCTC11323_00570.
- 0.5 L-Alanine + 0.25 L-Arginine + 0.5 L-Asparagine + 0.5 L-Aspartate + 0.05 L-Cysteine + 0.25 L-Glutamine + 0.5 L-Glutamate + 0.5 Glycine + 0.05 L-Histidine + 0.5 L-Isoleucine + 0.5 L-Leucine + 0.5 L-Lysine + 0.25 L-Methionine + 0.5 L-Phenylalanine + 0.25 L-Proline + 0.5 L-Serine + 0.5 L-Threonine + 0.05 L-Tryptophan + 0.25 L-Tyrosine + 0.5 L-Valine + H2O + 20 ATP → Protein biosynthesis + 20 ADP + 20 Phosphate in the cytosol. Protein biosynthesis, no gene assigned.
- 0.4 Protein biosynthesis + 0.15 RNA transcription + 0.05 DNA replication + 0.05 Lipid + 0.2 Cell Wall polymer + 0.2 Cofactor Pool + 20 H2O + 20 ATP → Biomass + 20 ADP + 20 Phosphate in the cytosol. Biomass Reaction, no gene assigned.
- 1.527 L-Glutamate + 0.044 Glycine + 1.153 L-Alanine + 5.7e-05 L-Lysine + 0.414 L-Aspartate + 0.096 L-Arginine + 0.612 L-Serine + 0.123 L-Methionine + 0.004 L-Tryptophan + 0.313 L-Phenylalanine + 0.244 L-Tyrosine + 1.509 L-Leucine + 0.091 L-Histidine + 0.762 L-Proline + 0.249 L-Valine + 0.175 L-Threonine + 0.464 L-Isoleucine + 0.031 L-Cystine ⇌ Protein in the cytosol. Protein Synthesis C, no gene assigned.
- Protein ⇌ L-Glutamyl-tRNA-Glu in the cytosol. rxn05787, no gene assigned.
- 33 ATP + 26 L-Glutamate + 12 tRNA-Glu ⇌ 22 PPi + 43 AMP + 39 H+ + 6 L-Glutamyl-tRNA-Glu in the cytosol. L Glutamate Trna Glu Ligase Amp Forming, no gene assigned.
- ATP + L-Glutamate ⇌ PPi + AMP + L-Glutamyl-tRNA-Glu in the cytosol. Glutamyl-tRNA synthetase, mitochondrial, no gene assigned.
- 0.4928 L-Glutamate + 0.7723 Glycine + 0.5051 L-Alanine + 0.6114 L-Lysine + 0.2801 L-Aspartate + 0.3653 L-Arginine + 0.4928 L-Glutamine + 0.4091 L-Serine + 0.2145 L-Methionine + 0.1028 L-Tryptophan + 0.3329 L-Phenylalanine + 0.2097 L-Tyrosine + 0.1073 L-Cysteine + 0.6555 L-Leucine + 0.1546 L-Histidine + 0.3041 L-Proline + 0.2801 L-Asparagine + 0.5807 L-Valine + 0.3526 L-Threonine + 0.5107 L-Isoleucine ⇌ Protein in the cytosol. Protein synthesis (B. subtilis), no gene assigned.
- DNA 5'-phosphate + ATP ⇌ AMP + DNA + PPi in the cytosol. (Deoxyribonucleotide)n:5'-phospho-(deoxyribonucleotide)m ligase (AMP-forming) (EC 6.5.1.1), encoded by ppsy:AOC04_12150.
- NAD + DNA 5'-phosphate ⇌ AMP + Nicotinamide ribonucleotide + DNA in the cytosol. (Deoxyribonucleotide)n:5'-phospho-(deoxyribonucleotide)m ligase (AMP-forming, NMN-forming) (EC 6.5.1.2), encoded by rum:CK1_05510 or gmo:NCTC11323_00900.
- Monocarboxylic acid amide + H2O ⇌ Carboxylic acid + NH3 in the cytosol. Monocarboxylic acid amide amidohydrolase (EC 3.5.1.4), encoded by vei:Veis_0353 or gmo:NCTC11323_00329 or lagg:B0E33_10030 or fbt:D770_25305.
- Adenosine 3-5-bisphosphate + H2O → Phosphate + AMP in the cytosol. 3'(2'),5'-BISPHOSPHATE-NUCLEOTIDASE-RXN (EC 3.1.3.7), encoded by gmo:NCTC11323_00446 or pdh:B9T62_09705 or brm:Bmur_0318 or mrs:Murru_0269 or dal:Dalk_2742.
- O-Acetyl-L-serine + H2S2O3 + trdrd ⇌ Acetate + H+ + Sulfite + L-Cysteine + trdox in the cytosol. O3-Acetyl-L-serine acetate-lyase (adding hydrogen sulfide) (EC 2.5.1.47, 2.5.1.49), encoded by gmo:NCTC11323_00218 or gmo:NCTC11323_00486.
- 3 H2O + NADP + H2S ⇌ NADPH + 5 H+ + Sulfite in the cytosol. Hydrogen Sulfide Nadp Oxidoreductase, encoded by rhh:E0Z06_14625.
- H2S + 6 Oxidized-ferredoxins ⇌ Sulfite + 6 Reduced-ferredoxins in the cytosol. SULFITE-REDUCTASE-(FERREDOXIN)-RXN, no gene assigned.
- 12 Reduced-ferredoxins + 40 H2O + 40 ATP + N2 ⇌ 12 Oxidized-ferredoxins + 40 ADP + 40 Phosphate + 2 NH3 + 26 H+ + 3 H2 in the cytosol. rxn41598_c (EC 1.18.6.2), no gene assigned.
- L-Cysteine + O-Succinyl-L-homoserine → Cystathionine + Succinate + H+ in the cytosol. O-Succinylhomoserine (Thiol)-Lyase (EC 2.5.1.48), encoded by gmo:NCTC11323_01051.
- Thioether + O-Succinyl-L-homoserine ⇌ Succinate + Homocysteine in the cytosol. O4 Succinyl L Homoserine Hydrogen Sulfide S 3 Amino 3 Carboxypropyl Transferase; O Succinyl L Homoserine Succinate Lyase Adding Hydrogen Sulfide, encoded by gmo:NCTC11323_01051.
- 2 S-Adenosyl-L-methionine + L-Cysteine + Dethiobiotin → BIOT + L-Alanine + 2 L-Methionine + 2 Deoxyadenosine in the cytosol. biotin-synthase--ala-L-producing, no gene assigned.
- 0.005 Mn2+ + 0.005 Mg + 0.005 Na+ + 0.005 Ca2+ + 0.005 K+ + 0.005 BIOT + 0.005 PAN + 0.005 Pyridoxol + 0.005 Folate + 0.005 Nicotinamide + 0.005 ABEE + 0.005 Riboflavin + 0.005 Thiamin + 0.005 Co2+ + 0.005 Fe2+ + 0.005 Cl- + 0.005 Acetyl-CoA + 0.0005 CoA + 0.0005 FAD + 0.005 NAD + 0.005 NADH + 0.005 NADP + 0.005 NADPH + 0.005 ATP + 0.005 ADP + 0.5 Phosphate + 0.005 PPi + 0.005 GTP + 0.005 GDP → Cofactor Pool in the cytosol. Cofactor Pool, no gene assigned.
- 2 L-Cysteine + NADP ⇌ L-Cystine + NADPH + H+ in the cytosol. NADPH:CoA-glutathione oxidoreductase (EC 1.8.1.10), no gene assigned.
- L-Cysteine + Dethiobiotin → L-Alanine + 2 H+ + BIOT in the cytosol. biotin synthase (ala-L producing), no gene assigned.
- 14 Farnesylfarnesylgeraniol + 37 1-4-Dihydroxy-2-naphthoate ⇌ 47 2dmmq7 + 27 CO2 + 14 PPi + 135 H+ in the cytosol. R05617_c, encoded by gmo:NCTC11323_00292.
- ADPglucose ⇌ ADP + Amylose in the cytosol. Starch Synthase (EC 2.4.1.21), encoded by gmo:NCTC11323_01025 or has:Halsa_0780.
- 2 Amylose ⇌ Starch in the cytosol. 1,4-alpha-glucan branching enzyme / starch branching enzyme class II (SBE2-1) (EC 2.4.1.18), encoded by gmo:NCTC11323_01028.
- H2O + Starch ⇌ Maltose in the cytosol. [matodextrin has been excluded, C unbalanced]beta-amylase (BMY1) / 1,4-alpha-D-glucan maltohydrolase (EC 3.2.1.2), encoded by gmo:NCTC11323_01030.
- tRNA precursor + 2 CTP + ATP ⇌ tRNA with a 3' CCA end + 3 PPi in the cytosol. CTP,CTP,ATP:tRNA cytidylyl,cytidylyl,adenylyltransferase (EC 2.7.7.72), encoded by jda:BW727_100661 or gmo:NCTC11323_00916 or bpf:BpOF4_02070.
- tRNA with a 3' CC + ATP ⇌ PPi + H+ + tRNA with a 3' CCA end in the cytosol. ATP:tRNA adenylyltransferase (EC 2.7.7.72), encoded by jda:BW727_100661 or gmo:NCTC11323_00916 or bpf:BpOF4_02070.
- CTP + tRNA precursor ⇌ tRNA with a 3' cytidine + PPi in the cytosol. CTP:tRNA cytidylyltransferase (EC 2.7.7.72), encoded by jda:BW727_100661 or gmo:NCTC11323_00916 or bpf:BpOF4_02070.
- CTP + tRNA with a 3' cytidine ⇌ tRNA with a 3' CC + PPi + H+ in the cytosol. CTP:tRNA cytidylyltransferase (EC 2.7.7.72), encoded by jda:BW727_100661 or gmo:NCTC11323_00916 or bpf:BpOF4_02070.
- Succinyl-CoA + CO2 + H+ + Reducedferredoxin ⇌ CoA + 2-Oxoglutarate + Oxidizedferredoxin in the cytosol. 2-oxoglutarate synthase (EC 1.2.7.3), encoded by gmo:NCTC11323_00410 or gmo:NCTC11323_00409.
- NADPH + 2-Oxoglutarate + H+ + Glutamine ⇌ NADP + 2 L-Glutamate in the cytosol. Glutamate Synthase (EC 1.4.1.13), no gene assigned.
- 2 H2O + 2 ATP + 2 L-Glutamine + Cobyrinate ⇌ 2 L-Glutamate + Cob(II)yrinate diamide in the cytosol. rxn04053 (EC 6.3.1.-), no gene assigned.
- 2 GTP ⇌ cdiGMP + 2 PPi + 2 H+ in the cytosol. Pled (EC 2.7.7.65), encoded by mbu:Mbur_2108 or din:Selin_0942 or kst:KSMBR1_1896 or nap:C3L23_05350 or dto:TOL2_C32430 or tjr:TherJR_1765 or gba:J421_2715.
- Purine + Ribose 1-phosphate → Nebularine + Phosphate in the cytosol. Purine-Nucleoside:Phosphate Ribosyltransferase (EC 2.4.2.1), encoded by gmo:NCTC11323_01233 or gmo:NCTC11323_00124.
- 2 Cellulose + H2O ⇌ CELB in the cytosol. R06200 (EC 3.2.1.4, 3.2.1.91), encoded by kcr:Kcr_1605.
- tRNA uridine + C15812 + ATP ⇌ C15811 + tRNA containing s2U + PPi + AMP in the cytosol. [enzyme]-S-sulfanylcysteine:tRNA-uridine sulfurtransferase(ATP-hydrolysing) (EC 2.8.1.4), encoded by gmo:NCTC11323_01056.
- 5-Formyltetrahydrofolate + tRNA containing s2U + Glycine + AH2 ⇌ tRNA containing cnm5s2U + H2O + Tetrahydrofolate + A in the cytosol. tRNA uridine 5-carboxymethylaminomethyl modification, encoded by lot:AXF11_05490 or mans:FRW55_01595 or vfg:C9I84_124 or lvs:LOKVESSMR4R_03574 or lgo:JCM16774_2279 or gmo:NCTC11323_01740 or gmo:NCTC11323_01112 or brm:Bmur_0376.
- Adenylylselenate + ATP ⇌ 3'-Phosphoadenylylselenate + ADP + H+ in the cytosol. ATP:adenylylsulfate 3'-phosphotransferase (EC 2.7.1.25), encoded by rpd:RPD_1153 or gur:Gura_3828 or pcay:FRD00_13355 or rpe:RPE_1761 or brk:CWS35_01960.
- [tRNA(Ile2)]-cytidine34 + ATP + L-Lysine ⇌ [tRNA(Ile2)]-lysidine34 + H2O + PPi + AMP in the cytosol. L-lysine:[tRNA(Ile2)]-cytidine34 ligase (AMP-forming) (EC 6.3.4.19), encoded by gmo:NCTC11323_01641.
- 5beta-Cholestane-3alpha,7alpha,26-triol + NAD ⇌ 3alpha,7alpha-Dihydroxy-5beta-cholestan-26-al + NADH + H+ in the cytosol. rxn03282 (EC 1.1.1.1), encoded by lli:uc509_1501.
- H2O + NAD + 3alpha,7alpha-Dihydroxy-5beta-cholestan-26-al ⇌ 3alpha,7alpha-Dihydroxy-5beta-cholestanate + NADH + 2 H+ in the cytosol. 3alpha,7alpha-Dihydroxy-5beta-cholestan-26-al:NAD+ oxidoreductase (EC 1.2.1.3), encoded by gmo:NCTC11323_00755.
- NAD + 4-(Phosphonooxy)-threonine → NADH + CO2 + 3-Amino-2-oxopropyl phosphate in the cytosol. 4-(phosphonooxy)threonine:NAD oxidoreductase (EC 1.1.1.262), encoded by rhj:HZY79_12550.
- 2-Propyn-1-al + H2O + NAD ⇌ Propynoate + NADH + 2 H+ in the cytosol. 2-Propyn-1-al:NAD+ oxidoreductase (EC 1.2.1.3), encoded by gmo:NCTC11323_00755.
- 6-O-phosphonato-alpha-D-glucopyranose + NADP ⇌ NADPH + H+ + 6-phospho-D-glucono-1-5-lactone in the cytosol. Glucose 6-Phosphate Dehydrogenase (G6P-A) (EC 1.1.1.49), encoded by gmo:NCTC11323_01478.
- ATP + N-Acetyl-beta-D-glucosamine ⇌ 2-acetamido-2-deoxy-1-O-phosphonato-alpha-D-glucopyranose + ADP + H+ in the cytosol. ATP:N-acetyl-D-glucosamine 1-phosphotransferase (EC 2.7.1.162), encoded by rva:Rvan_3095 or mbas:ALGA_0544.
- dTDPglucose ⇌ dTDP-galactose in the cytosol. dTDPglucose 4-epimerase (EC 5.1.3.2), encoded by gmo:NCTC11323_00098 or llm:llmg_2003.
- NADH + H+ + Oxidized glutathione ⇌ NAD + 2 GSH in the cytosol. glutathione-disulfide reductase (EC 1.8.1.7), encoded by llm:llmg_2331 or gmo:NCTC11323_00352.
- GSH + 2-(S-Glutathionyl)acetyl chloride ⇌ 2-(S-Glutathionyl)acetyl glutathione in the cytosol. 2-(S-Glutathionyl)acetyl chloride:glutathione R-transferase (EC 2.5.1.18), no gene assigned.
- Cyanoglycoside + H2O ⇌ Cyanohydrin + D-Glucose in the cytosol. Cyanoglycoside glucohydrolase (EC 3.2.1.21), encoded by noa:BKM31_32915.
- H2O + NAD + UDP-glucose → UDPglucuronate + NADH + 4 H+ in the cytosol. Udp Glucose Nad 6 Oxidoreductase, encoded by slu:KE3_0790.
- Protein asparagine + Oligosaccharide-PP-Dol ⇌ Glycoprotein with the oligosaccharide chain attached by N-glycosyl linkage to protein L-asparagine + Dolichyl diphosphate in the cytosol. Dolichyl-Diphosphooligosaccharide:Protein-L-Asparagine Oligopolysaccharidotransferase (EC 2.4.1.119, 2.4.99.18), encoded by nga:Ngar_c06000.
- ATP + D-Fructose ⇌ ADP + H+ + D-fructose-6-phosphate in the cytosol. Fructokinase (EC 2.7.1.1, 2.7.1.4), encoded by gmo:NCTC11323_00336.
- NAD + Dihydrolipoamide ⇌ NADH + H+ + Lipoamide in the cytosol. Dihydrolipoamide Dehydrogenase (EC 1.8.1.4), encoded by gmo:NCTC11323_01401.
- Lipoamide + Pyruvate + H+ → CO2 + S-Acetyldihydrolipoamide in the cytosol. PYRUVATEDECARB-RXN (EC 1.2.4.1), encoded by gmo:NCTC11323_01404 or gmo:NCTC11323_01403.
- tRNA(Sec) + ATP + L-Serine ⇌ 2 ADP + PPi + AMP + L-Seryl-tRNA(Sec) in the cytosol. L-serine:tRNASec ligase (AMP-forming) (EC 6.1.1.11), encoded by gmo:NCTC11323_01219.
- H2O + ATP + Selenomethionine ⇌ Se-Adenosylselenomethionine + Phosphate + PPi + H+ in the cytosol. Atp:L-Selenomethione S-Adenosyltransferase (EC 2.5.1.6), encoded by gmo:NCTC11323_00395.
- 9 ATP + 2 Mevalonic acid → 9 ADP + 11 H+ + 9 5-phosphomevalonate in the cytosol. Atp R Mevalonate 5 Phosphotransferase, encoded by gmo:NCTC11323_00248.
- 4-Carboxy-4-hydroxy-2-oxoadipate ⇌ 4-Carboxy-2-oxo-3-hexenedioate + H2O in the cytosol. 4-Carboxy-4-hydroxy-2-oxoadipate hydro-lyase (EC 4.2.1.80), encoded by ebw:BWG_0239.
- (2Z,6Z,10Z,14Z,18Z,22Z,26Z,30Z,34E,38E)-3,7,11,15,19,23,27,31,35,39,43-undecamethyltetratetraconta-2,6,10,14,18,22,26,30,34,38,42-undecaen-1-yl phosphate + UDP-glucose ⇌ alpha-D-Glucopyranosyl-diphospho-ditrans,octacis-undecaprenol + UMP in the cytosol. UDP-glucose:ditrans,octacis-undecaprenyl-phosphate glucose phosphotransferase (EC 2.7.8.31), encoded by xcc:XCC2452.
- 30 UDP-N-acetyl-D-galactosamine + 30 H2O + 30 UDP-glucose ⇌ tcam + 30 UDP + 60 H+ + 30 UMP in the cytosol. Minor Teichoic Acid Synthesis (N=30), no gene assigned.
- H2O + 30 UDP-glucose + 30 UDP-N-acetyl-D-galactosamine ⇌ 30 UDP + 30 H+ + 30 UMP + tcam in the cytosol. TECA4S, no gene assigned.
- H2O + UDP-N-acetylmuramoyl-L-alanyl-D-glutamyl-L-lysyl-D-alanyl-D-alanine ⇌ UDP-N-acetylmuramoyl-L-alanyl-D-glutamyl-L-lysyl-D-alanine + D-Alanine in the cytosol. Udp-N-Acetylmuramoyl-L-Alanyl-Gamma-D-Glutamyl-L-Lysyl-D-Alanyl-D-Alanine Carboxypeptidase (EC 3.4.17.8), no gene assigned.
- H2O + UDPMurAc(oyl-L-Ala-D-gamma-Glu-L-Lys-D-Ala-D-Ala) ⇌ D-Alanine + UDP-N-acetylmuramoyl-L-alanyl-D-glutamyl-L-lysyl-D-alanine in the cytosol. UDP-N-acetylmuramoyl-L-alanyl-gamma-D-glutamyl-L-lysyl-D-alanyl-D-alanine carboxypeptidase, no gene assigned.
- 1,2-Diacyl-sn-glycerol ditetradecanoyl + UDP-glucose ⇌ Monoglucosyl-1,2 dimyristoylglycerol + UDP in the cytosol. myristoyl-UDP-glucosyltransferase (monoglucosyl), no gene assigned.
- UDP-glucose + Monoglucosyl-1,2 dimyristoylglycerol ⇌ Diglucosyl-1,2 dimyristoylglycerol + UDP in the cytosol. myristoyl-UDP-glucosyltransferase (diglucosyl), no gene assigned.
- 0.005 Phosphatidylglycerophosphate ditetradecanoyl + 0.005 Phosphatidylglycerophosphate dihexadecanoyl + 0.005 Phosphatidylglycerol dioctadecanoyl + 0.005 Diglucosyl-1,2 dipalmitoylglycerol + 0.005 Diglucosyl-1,2 dimyristoylglycerol + 0.005 Monoglucosyl-1,2 dipalmitoylglycerol + 0.005 Monoglucosyl-1,2 dimyristoylglycerol → Lipid in the cytosol. Lipid composition, no gene assigned.
- ATP + 1,2-Diacyl-sn-glycerol ditetradecanoyl ⇌ 1,2-ditetradecanoyl-sn-glycerol 3-phosphate + ADP in the cytosol. diacylglycerol kinase (n-C14:0) (EC 2.7.1.107), no gene assigned.
- H2O + 1,2-ditetradecanoyl-sn-glycerol 3-phosphate ⇌ 2 H+ + Myristic acid + 1-tetradecanoyl-sn-glycerol 3-phosphate in the cytosol. Phospholipase A2 (phosphatidate, n-C14:0) (periplasm) (EC 3.1.1.4), no gene assigned.
- 3 NADPH + O2 + 4 H+ + Malonyl-CoA + Myristic acid ⇌ hexadecenoate + 3 H2O + 3 NADP + CoA + CO2 in the cytosol. fatty acid synthase (n-C16:1), no gene assigned.
- 0.01 episterol ester, yeast-specific + H2O ⇌ H+ + 0.02 Palmitate + 0.03 ocdca + 0.015 Myristic acid + 0.01 Episterol + 0.655 hexadecenoate + 0.01 hexacosanoate + 0.27 octadecenoate in the cytosol. Episterol Ester Hydrolase, Yeast-Specific (Extracellular), no gene assigned.
- H2O + 0.005 Lecithin ⇌ H+ + 0.27 Palmitate + 0.5 Glycerophosphocholine + 0.05 ocdca + 0.02 Decanoate + 0.06 ddca + 0.1 Myristic acid + 0.17 hexadecenoate + 0.24 octadecenoate + 0.09 octadecynoate in the cytosol. Phospholipase B (Phosphatidylcholine), Yeast-Specific (Extracellular), no gene assigned.
- 2-octadecanoyl-sn-glycerol 3-phosphate + H2O ⇌ ocdca + 2 H+ + Glycerol-3-phosphate in the cytosol. Lysophospholipase L2 (2-acylglycerophosphotidate, n-C18:0) (EC 3.1.1.5), no gene assigned.
- Acyl-[acyl-carrier protein] + Glycerol-3-phosphate ⇌ ACP + 1-Acyl-sn-glycerol 3-phosphate in the cytosol. acyl-ACP:sn-glycerol-3-phosphate 1-O-acyltransferase (EC 2.3.1.15), encoded by gmo:NCTC11323_00971 or gmo:NCTC11323_01411 or gmo:NCTC11323_00694.
- 1-Acyl-sn-glycerol 3-phosphate + Acyl-[acyl-carrier protein] ⇌ 1,2-diacyl-sn-glycerol 3-phosphate + ACP in the cytosol. acyl-ACP:1-acyl-sn-glycerol-3-phosphate 2-O-acyltransferase (EC 2.3.1.51), encoded by gmo:NCTC11323_00827.
- H2O ⇌ 1,2-diacyl-sn-glycerol 3-phosphate in the cytosol. glycoprotein-phosphatidylinositol phosphatidohydrolase (EC 3.1.4.50), no gene assigned.
- Octadecynoyl-ACP + H2O ⇌ octadecynoate + ACP in the cytosol. fatty-acyl-ACP hydrolase (EC 3.1.2.14), no gene assigned.
- Glycerol-3-phosphate + Myristoyl-ACP ⇌ 1-tetradecanoyl-sn-glycerol 3-phosphate + ACP in the cytosol. glycerol-3-phosphate acyltransferase (C14:0) (EC 2.3.1.15), no gene assigned.
- Malonyl-acyl-carrierprotein- + 2 NADPH + H+ + Myristoyl-ACP ⇌ Palmitoyl-ACP + H2O + 2 NADP + CO2 + ACP in the cytosol. fatty-acyl-ACP synthase (n-C16:0ACP), mitochondrial, no gene assigned.
- 4 NADPH + 2 O2 + 4 H+ + Malonyl-acyl-carrierprotein- + Palmitoyl-ACP ⇌ Octadecynoyl-ACP + 5 H2O + 4 NADP + CO2 + ACP in the cytosol. fatty-acyl-ACP synthase (n-C18:2ACP), mitochondrial, no gene assigned.
- 18 H+ + 15 Butyryl-ACP + 4 Malonyl-acyl-carrierprotein- ⇌ 4 CO2 + 4 3-Oxohexanoyl-[acp] + 15 ACP in the cytosol. Butyryl [Acyl Carrier Protein] Malonyl [Acyl Carrier Protein] C Acyltransferase Decarboxylating, no gene assigned.
- 12 NADPH + 12 H+ + Acetoacetyl-ACP + 5 Malonyl-acyl-carrierprotein- ⇌ 6 H2O + 12 NADP + 5 CO2 + Myristoyl-ACP + 5 ACP in the cytosol. Fatty acid biosynthesis (n-C14:0), no gene assigned.
- 6 NADPH + 9 H+ + strcoa + 3 D-methylmalonyl-CoA + ACP ⇌ 3 H2O + 6 NADP + 4 CoA + 3 CO2 in the cytosol. rxn45246_c, no gene assigned.
- H2O + 1-tetradecanoyl-sn-glycerol 3-phosphate ⇌ H+ + Glycerol-3-phosphate + Myristic acid in the cytosol. Lysophospholipase L1 (2-acylglycerophosphotidate, n-C14:0) (periplasm) (EC 3.1.1.5), no gene assigned.
- CDP-1,2-ditetradecanoylglycerol + Glycerol-3-phosphate ⇌ Phosphatidylglycerophosphate ditetradecanoyl + CMP in the cytosol. Phosphatidylglycerol synthase (n-C14:0) (EC 2.7.8.5), no gene assigned.
- Glycerol-3-phosphate + CDP-1,2-dihexadecanoylglycerol ⇌ Phosphatidylglycerophosphate dihexadecanoyl + CMP in the cytosol. Phosphatidylglycerol synthase (n-C16:0) (EC 2.7.8.5), no gene assigned.
- H2O + 1,2-dioctadecanoyl-sn-glycerol 3-phosphate ⇌ H+ + ocdca + 2-octadecanoyl-sn-glycerol 3-phosphate in the cytosol. Phospholipase A1 (phosphatidate, n-C18:0) (periplasm) (EC 3.1.1.32), no gene assigned.
- NADH + O2 + H+ + ocdca ⇌ 2 H2O + NAD + octadecenoate in the cytosol. (18:1) Desaturase (EC 1.14.99.-), no gene assigned.
- 15 NADPH + Acetyl-CoA + 22 H+ + 8 Malonyl-CoA ⇌ octadecenoate + 7 H2O + 15 NADP + 9 CoA + 8 CO2 in the cytosol. b-ketoacyl synthetase (n-C18:1), no gene assigned.
- Decanoate + 2 NADPH + 3 H+ + Malonyl-CoA → ddca + H2O + 2 NADP + CoA + CO2 in the cytosol. fatty acid synthase (n-C12:0), no gene assigned.
- 2 NADPH + 3 H+ + Malonyl-CoA + ddca → H2O + 2 NADP + CoA + CO2 + Myristic acid in the cytosol. fatty acid synthase (n-C14:0), no gene assigned.
- CDP-1,2-ditetradecanoylglycerol + H2O ⇌ CMP + H+ + 1,2-ditetradecanoyl-sn-glycerol 3-phosphate in the cytosol. CDP-Diacylglycerol pyrophostatase (n-C14:0) (EC 3.6.1.26), no gene assigned.
- H2O + 2 O2 + Choline → BET + 2 H2O2 + H+ in the cytosol. choline oxidase (EC 1.1.3.17), no gene assigned.
- 3 S-Adenosyl-L-methionine + Glycine ⇌ 3 S-Adenosyl-homocysteine + 3 H+ + BET in the cytosol. Glycine/Sarcosine/Dimethylglycine N-Methyltransferase (EC 2.1.1.162), no gene assigned.
- S-Adenosyl-L-methionine + rRNA ⇌ rRNA containing N2-methylguanine + S-Adenosyl-homocysteine in the cytosol. S-adenosyl-L-methionine:rRNA (guanine-N2-)-methyltransferase (EC 2.1.1.171, 2.1.1.172, 2.1.1.173), encoded by tcx:Tcr_0213 or taci:TDSAC_1512 or lxy:O159_26620 or gmo:NCTC11323_01042 or gmo:NCTC11323_00536 or fnu:FN0907 or rul:UC8_56610 or ahk:NCTC10172_00940.
- S-Adenosyl-L-methionine + tRNA guanine ⇌ tRNA containing N1-methylguanine + S-Adenosyl-homocysteine + H+ in the cytosol. S-Adenosyl-L-methionine:tRNA (guanine-N1-)-methyltransferase, encoded by gmo:NCTC11323_00738.
- Cobalt-precorrin 6B + 2 S-Adenosyl-L-methionine ⇌ Cobalt-precorrin 8 + CO2 + 2 S-Adenosyl-homocysteine + H+ in the cytosol. precorrin-6Y C5,15-methyltransferase (decarboxylating) (EC 2.1.1.132), encoded by mfs:MFS40622_0928 or mvu:Metvu_1478.
- S-Adenosyl-L-methionine + rRNA ⇌ rRNA containing N1-methylguanine + S-Adenosyl-homocysteine in the cytosol. S-adenosyl-L-methionine:rRNA (guanine-N1-)-methyltransferase (EC 2.1.1.187, 2.1.1.188, 2.1.1.51), encoded by gmo:NCTC11323_01609.
- L-Inositol + CDP-1,2-dihexadecanoylglycerol ⇌ CMP + H+ + 1-Phosphatidyl-myo-inositol in the cytosol. CDP diacylglycerol inositon 3-phosphatidyltransferase, no gene assigned.
- H2O + 1-Phosphatidyl-myo-inositol ⇌ 1,2-Diacyl-sn-glycerol dihexadecanoyl + H+ + Inositol 1-phosphate in the cytosol. phospholipase C, no gene assigned.
- UDP-glucose + 1,2-Diacyl-sn-glycerol dihexadecanoyl ⇌ UDP + Monoglucosyl-1,2 dipalmitoylglycerol in the cytosol. palmitoyl-UDP-glucosyltransferase (monoglucosyl), no gene assigned.
- Monoglucosyl-1,2 dipalmitoylglycerol + UDP-glucose ⇌ Diglucosyl-1,2 dipalmitoylglycerol + UDP in the cytosol. palmitoyl-UDP-glucosyltransferase (diglucosyl), no gene assigned.
- dATP + 0.5 dCTP + TTP + 0.5 dGTP + 4 ATP + H2O → DNA replication + 4 ADP + 4 Phosphate + PPi in the cytosol. DNA replication, no gene assigned.
- L-Tryptophan + 4-methylthio 2-oxobutyrate → L-Methionine + p-hydroxyphenylpyruvate in the cytosol. Aminotransferase, no gene assigned.
- 2 H2O + 2 Urea → 2 CO2 + 3 NH3 in the cytosol. Urea Amidohydrolase, no gene assigned.
- 2 H2O + 2 ATP + 2 L-Glutamine + Hydrogenobyrinate ⇌ Hydrogenobyrinate diamide + 2 Phosphate in the cytosol. rxn03539 (EC 6.3.5.9), no gene assigned.
- L-alanine-D-glutamate-meso-2,6-diaminoheptanedioate + ATP + UDP-MurNAc ⇌ ADP + Phosphate + H+ + UDP-N-acetylmuramoyl-L-alanyl-D-gamma-glutamyl-meso-2-6-diaminopimelate in the cytosol. UDP-N-acetylmuramate:L-alanyl-gamma-D-glutamyl-meso-diaminopimelate ligase, no gene assigned.
- H2O + L-alanine-D-glutamate-meso-2,6-diaminoheptanedioate ⇌ meso-2,6-Diaminopimelate + L-alanine-D-glutamate in the cytosol. L-alanyl-gamma-D-glutamyl-meso-diaminopimelate hydrolase, no gene assigned.
- NH3 + ribose-5-phosphate + Glyceraldehyde3-phosphate → Pyridoxal phosphate + 4 H2O + Phosphate + H+ in the cytosol. Pyridoxal 5'-Phosphate Synthase (Glutamine Hydrolyzing) (EC 4.3.3.6), no gene assigned.
- Dihydromonacolin L → 11 NADPH + S-Adenosyl-L-methionine + Acetyl-CoA + 10 H+ + 8 Malonyl-CoA in the cytosol. acyl-CoA:malonyl-CoA C-acyltransferase (decarboxylating, oxoacyl- (EC 2.3.1.161), no gene assigned.
- L-2-Amino-4-(hydroxymethylphosphinyl)butanoate + Acetyl-CoA ⇌ N-Acetylphinothricin + CoA + H+ in the cytosol. acetyl-CoA:phosphinothricin N-acetyltransferase (EC 2.3.1.183), encoded by mmw:Mmwyl1_0493.
- 6 Malonyl-CoA + 12 NADPH + Acetyl-CoA + 17 H+ → Myristic acid + 5 H2O + 12 NADP + 7 CoA + 6 CO2 in the cytosol. b-ketoacyl synthetase (n-C14:0), no gene assigned.
- 6 FADH2 + 6 NADH + PPi + AMP + 7 Acetyl-CoA + 7 H+ → 6 H2O + ATP + 6 NAD + 7 CoA + 6 FAD + Myristic acid in the cytosol. Fatty acid oxidation (tetradecanoate), no gene assigned.
- 2 NADPH + 3 H+ + Malonyl-CoA + Palmitoyl-CoA → H2O + 2 NADP + CoA + CO2 + strcoa in the cytosol. fatty-acyl-CoA synthase (n-C18:0CoA), no gene assigned.
- strcoa + 1-octadecanoyl-sn-glycerol 3-phosphate + H+ ⇌ 1,2-dioctadecanoyl-sn-glycerol 3-phosphate + CoA in the cytosol. stearoyl-1-acylglycerol-3-phosphate O-acyltransferase (EC 2.3.1.51), no gene assigned.
- cardiolipin tetraoctadecanoyl + H2O ⇌ Phosphatidylglycerol dioctadecanoyl + 1,2-dioctadecanoyl-sn-glycerol 3-phosphate in the cytosol. cardiolipin hydrolase (periplasm, n-C18:0), no gene assigned.
- 2 Phosphatidylglycerol dioctadecanoyl ⇌ Glycerol + cardiolipin tetraoctadecanoyl in the cytosol. cardiolipin synthase (periplasmic, n-C18:0), no gene assigned.
- Glutamine + phosphoribulosylformimino-AICAR-phosphate → imidazole acetol-phosphate + H2O + L-Glutamate + H+ + AICAR in the cytosol. Imidazole Glycerol Phosphate Synthase (EC 2.4.2.-, 4.2.1.19), no gene assigned.
- episterol ester, yeast-specific ⇌ H2O + imidazole acetol-phosphate in the cytosol. Imidazoleglycerol-phosphate dehydratase, no gene assigned.
- L-Glutamine + Chorismate → Pyruvate + L-Glutamate + H+ + ABEE in the cytosol. para-aminobenzoate synthetase component II, no gene assigned.
- 0.5 CTP + 0.5 UTP + 2 ATP + 0.5 GTP + H2O → RNA transcription + 2 ADP + 2 Phosphate + PPi in the cytosol. RNA transcription, no gene assigned.
- CDPglycerol + N-Acetyl-beta-D-mannosaminyl-1,4-N-acetyl-D- glucosaminyldiphosphoundecaprenol → CMP + Teichoic acid in the cytosol. Teichoic acid biosynthesis, no gene assigned.
- 0.05 Teichoic acid + 1.5 generic peptidoglycan (mass) → Cell Wall polymer in the cytosol. Gram positive cell wall biosynthesis, no gene assigned.
- Undecaprenyl-diphospho-N-acetylmuramoyl-(N-acetylglucosamine)-L-alanyl-gamma-D-glutamyl-L-lysyl-D-alanyl-D-alanine + Undecaprenyl-diphospho-N-acetylmuramoyl--N-acetylglucosamine-L-ala-D-glu-meso-2-6-diaminopimeloyl-D-ala-D-ala + 4 ATP + H2O → generic peptidoglycan (mass) + Bactoprenyl diphosphate + 0.5 D-Alanine + 4 ADP + 4 Phosphate in the cytosol. Peptidoglycan synthesis, no gene assigned.

Genes: psf:PSE_3210, gmo:NCTC11323_00589, bmet:BMMGA3_02310, ssa:SSA_0257, sang:SAIN_1206, gmo:NCTC11323_00680, roc:HF520_02550, scg:SCI_1345, sip:N597_08645, bcy:Bcer98_3449, gmo:NCTC11323_00570, tcx:Tcr_0213, taci:TDSAC_1512, lxy:O159_26620, gmo:NCTC11323_01042, gmo:NCTC11323_00536, fnu:FN0907, rul:UC8_56610, ahk:NCTC10172_00940, ppsy:AOC04_12150, vei:Veis_0353, gmo:NCTC11323_00329, lagg:B0E33_10030, fbt:D770_25305, gmo:NCTC11323_00446, pdh:B9T62_09705, brm:Bmur_0318, mrs:Murru_0269, dal:Dalk_2742, mmw:Mmwyl1_0493, gmo:NCTC11323_00218, gmo:NCTC11323_00486, gmo:NCTC11323_00292, gmo:NCTC11323_01025, has:Halsa_0780, jda:BW727_100661, gmo:NCTC11323_00916, bpf:BpOF4_02070, rum:CK1_05510, gmo:NCTC11323_00900, lot:AXF11_05490, mans:FRW55_01595, vfg:C9I84_124, lvs:LOKVESSMR4R_03574, lgo:JCM16774_2279, gmo:NCTC11323_01740, gmo:NCTC11323_01112, brm:Bmur_0376, gmo:NCTC11323_00410, gmo:NCTC11323_00409, mbu:Mbur_2108, din:Selin_0942, kst:KSMBR1_1896, nap:C3L23_05350, dto:TOL2_C32430, tjr:TherJR_1765, gba:J421_2715, gmo:NCTC11323_01233, gmo:NCTC11323_00124, kcr:Kcr_1605, gmo:NCTC11323_01056, rpd:RPD_1153, gur:Gura_3828, pcay:FRD00_13355, rpe:RPE_1761, brk:CWS35_01960, gmo:NCTC11323_01641, gmo:NCTC11323_00971, gmo:NCTC11323_01411, gmo:NCTC11323_00694, gmo:NCTC11323_01404, gmo:NCTC11323_01403, lli:uc509_1501, rhj:HZY79_12550, gmo:NCTC11323_00755, rhh:E0Z06_14625, gmo:NCTC11323_00738, gmo:NCTC11323_01478, rva:Rvan_3095, mbas:ALGA_0544, gmo:NCTC11323_00098, llm:llmg_2003, llm:llmg_2331, gmo:NCTC11323_00352, noa:BKM31_32915, slu:KE3_0790, nga:Ngar_c06000, gmo:NCTC11323_00336, mfs:MFS40622_0928, mvu:Metvu_1478, gmo:NCTC11323_01401, gmo:NCTC11323_01219, gmo:NCTC11323_01030, gmo:NCTC11323_01051, gmo:NCTC11323_00395, gmo:NCTC11323_00248, ebw:BWG_0239, gmo:NCTC11323_00827, xcc:XCC2452, gmo:NCTC11323_01028, gmo:NCTC11323_01609